Bile acid metabolism in Escherichia coli H489
Subsystem of AGORA2 Escherichia coli H489, a genome-scale metabolic model of Escherichia coli H489, version 2.01. It holds 6 reactions and 2 genes.

- Cholate + NAD+ ⇌ 3alpha,12alpha-Dihydroxy-7-oxo-5beta-cholanate + H+ + NADH in the cytosol. 7-alpha-hydroxysteroid dehydrogenase, no gene assigned.
- Cholate [periplasm] + NAD+ [cytosol] ⇌ 3alpha,12alpha-Dihydroxy-7-oxo-5beta-cholanate [periplasm] + H+ [cytosol] + NADH [cytosol]. 7-alpha hydroxysteroid dehydrogenase, NAD+ dependent, cholate specific, periplasmatic, no gene assigned.
- chenodeoxycholate [periplasm] + NAD+ [cytosol] ⇌ 7-Dehydrochenodeoxycholate [periplasm] + H+ [cytosol] + NADH [cytosol]. 7-alpha hydroxysteroid dehydrogenase, NAD+ dependent, chenodeoxycholate specific, periplasmatic, no gene assigned.
- Glycodeoxycholic Acid + H2O → deoxycholic acid + Glycine + H+ in the periplasm. Glycodeoxycholate hydrolysis by bile salt hydrolase (EC 3.5.1.24), periplasmatic, no gene assigned.
- 3alpha,7alpha,12alpha,24-Tetrahydroxy-5beta-cholestanoyl-CoA + NAD+ ⇌ 3alpha,7alpha,12alpha-trihydroxy-24-oxo-5beta-cholestan-26-oyl-CoA(4-) + H+ + NADH in the cytosol. rxn03289, encoded by ERGG_RS00960 or ERGG_RS12370.
- H2O + Taurodeoxycholic acid → deoxycholic acid + Taurine in the periplasm. Taurodeoxycholate hydrolysis by bile salt hydrolase (EC 3.5.1.24), periplasmatic, no gene assigned.

Genes: ERGG_RS00960, ERGG_RS12370